# Taurine and hypotaurine metabolism - Mycoplasma capricolum subsp. capricolum ATCC 27343
KEGG pathway mcp00430
Organism: Mycoplasma capricolum subsp. capricolum ATCC 27343 (Prokaryotes > Bacteria > Mycoplasmatota > Mycoplasma)
Derived from the reference map by orthology, which does not show that the pathway is active here.
Class: Metabolism > Metabolism of other amino acids

## Phosphate acetyltransferase-acetate kinase pathway, acetyl-CoA => acetate (module M00579, complete in this genome)
1) Acetyl-CoA <=> Acetyl phosphate. Acetyl-CoA + Orthophosphate <=> CoA + Acetyl phosphate (R00230, EC 2.3.1.8). Catalysed by phosphate acetyltransferase: pta (MCAP_0229).
2) Acetyl phosphate <=> Acetate. ATP + Acetate <=> ADP + Acetyl phosphate (R00315, EC 2.7.2.1). Catalysed by acetate kinase: ackA (MCAP_0230).

## Modules complete in this genome
* Phosphate acetyltransferase-acetate kinase pathway, acetyl-CoA => acetate (M00579)
